One subsystem of AGORA2 Salmonella enterica subsp enterica serovar Enteritidis str 77 1427, a genome-scale metabolic model of Salmonella enterica subsp enterica serovar Enteritidis str 77 1427, version 2.01: 36 reactions and 38 genes.

1. 6-phospho-beta-glucosidase, EC 3.2.1.86
   H2O + Salicin 6-phosphate → 2-(Hydroxymethyl)phenol + D-Glucose 6-phosphate  (cytosol)
   Genes: SEEE1427_RS00135

2. alpha-D-Glucose 6-phosphate ketol-isomerase, EC 5.3.1.9
   D-Glucose 6-phosphate ⇌ beta-D-glucose 6-phosphate  (cytosol)
   Genes: SEEE1427_RS05850

3. beta-D-Glucose 6-phosphate ketol-isomerase, EC 5.3.1.9
   beta-D-glucose 6-phosphate ⇌ D-Fructose 6-phosphate  (cytosol)
   Genes: SEEE1427_RS05850

4. Phosphofructokinase, EC 2.7.1.11
   ATP + D-Fructose 6-phosphate → ADP + D-Fructose 1,6-bisphosphate + H+  (cytosol)
   Genes: 926034.3.2826_23.peg or 926034.3.344_22.peg

5. Fructose-Bisphosphate Aldolase, EC 4.1.2.13
   D-Fructose 1,6-bisphosphate ⇌ Dihydroxyacetone phosphate + Glyceraldehyde 3-phosphate  (cytosol)
   Genes: 926034.3.1139_4.peg or 926034.3.4451_5.peg

6. Triose-Phosphate Isomerase, EC 5.3.1.1
   Dihydroxyacetone phosphate ⇌ Glyceraldehyde 3-phosphate  (cytosol)
   Genes: 926034.3.364_45.peg

7. Glyceraldehyde-3-Phosphate Dehydrogenase, EC 1.2.1.12, 1.2.1.59
   Glyceraldehyde 3-phosphate + NAD+ + phosphate ⇌ 3-Phospho-D-glyceroyl phosphate + H+ + NADH  (cytosol)

8. Acylphosphatase, EC 3.6.1.7
   3-Phospho-D-glyceroyl phosphate + H2O → 3-Phospho-D-glycerate + H+ + phosphate  (cytosol)
   Genes: SEEE1427_RS12630

9. Phosphoglycerate Kinase, EC 2.7.2.3
   3-Phospho-D-glycerate + ATP ⇌ 3-Phospho-D-glyceroyl phosphate + ADP  (cytosol)
   Genes: 926034.3.4450_30.peg

10. D-Glyceraldehyde-3-phosphate:NADP+ oxidoreductase(phosphorylating), EC 1.2.1.13, 1.2.1.59
   Glyceraldehyde 3-phosphate + NADP+ + phosphate ⇌ 3-Phospho-D-glyceroyl phosphate + H+ + NADPH  (cytosol)
   Genes: 926034.3.2626_12.peg or 926034.3.3482_12.peg

11. Phosphoglycerate Mutase, EC 5.4.2.1, 5.4.2.11, 5.4.2.12
   D-Glycerate 2-phosphate ⇌ 3-Phospho-D-glycerate  (cytosol)
   Genes: 926034.3.155_33.peg or 926034.3.4044_34.peg or 926034.3.657_33.peg

12. Fructose-Bisphosphatase, EC 3.1.3.11
   D-Fructose 1,6-bisphosphate + H2O → D-Fructose 6-phosphate + phosphate  (cytosol)
   Genes: 926034.3.368_10.peg or 926034.3.4173_8.peg

13. Glucose-6-Phosphate Isomerase, EC 5.3.1.9
   D-Glucose 6-phosphate ⇌ D-Fructose 6-phosphate  (cytosol)
   Genes: 926034.3.1779_27.peg

14. Phosphoglucomutase, EC 5.4.2.2, 5.4.2.5, 5.4.2.8
   D-Glucose 1-phosphate ⇌ D-Glucose 6-phosphate  (cytosol)
   Genes: SEEE1427_RS11130

15. Salicin 6 phosphate glucohydrolase, EC 3.2.1.86
   H2O + Salicin 6-phosphate → 2-(Hydroxymethyl)phenol + beta-D-glucose 6-phosphate  (cytosol)
   Genes: SEEE1427_RS00135

16. Arbutin 6-phosphate glucohydrolase, EC 3.2.1.86
   Arbutin 6-phosphate + H2O → D-Glucose 6-phosphate + Hydroquinone  (cytosol)
   Genes: SEEE1427_RS00135

17. Arbutin 6-phosphate glucohydrolase, EC 3.2.1.86
   Arbutin 6-phosphate + H2O → beta-D-glucose 6-phosphate + Hydroquinone  (cytosol)
   Genes: SEEE1427_RS00135

18. alcohol dehydrogenase (ethanol), EC 1.1.1.1, 1.1.1.71
   Ethanol + NAD+ ⇌ Acetaldehyde + H+ + NADH  (cytosol)
   Genes: SEEE1427_RS15455 or SEEE1427_RS14400 or SEEE1427_RS07105

19. Aldehyde Dehydrogenase (Acetaldehyde, NAD), EC 1.2.1.3, 1.2.1.5
   Acetaldehyde + H2O + NAD+ → Acetate + 2 H+ + NADH  (cytosol)
   Genes: SEEE1427_RS00530

20. Acetyl Coenzyme A Synthetase, EC 6.2.1.1
   Acetate + ATP + CoA → Acetyl-CoA + AMP + Diphosphate  (cytosol)
   Genes: SEEE1427_RS06120

21. pyruvate dehydrogenase (dihydrolipoamide) reversible, EC 2.3.1.12
   S-Acetyldihydrolipoamide + CoA ⇌ Acetyl-CoA + dihydrolipoamide  (cytosol)
   Genes: SEEE1427_RS08525

22. pyruvate dehydrogenase (dihydrolipoamide dehydrogenase), EC 1.8.1.4
   dihydrolipoamide + NAD+ → H+ + lipoamide + NADH  (cytosol)
   Genes: SEEE1427_RS10490

23. Thiamin diphosphate carboxylase
   Acetaldehyde + Thiamine diphosphate ⇌ Hydroxy ethyl Thiamin diphosphate  (cytosol)
   Genes: SEEE1427_RS19890

24. aldehyde dehydrogenase D glyceraldehyde NAD
   D-Glyceraldehyde + H2O + NAD+ → D-glycerate + 2 H+ + NADH  (cytosol)
   Genes: SEEE1427_RS00530

25. 6-phospho-beta-glucosidase, EC 3.2.1.86
   6-Phospho-beta-D-glucosyl-(1,4)-D-glucose + H2O → D-Glucose 6-phosphate + D-glucose  (cytosol)
   Genes: SEEE1427_RS00135

26. aldose 1-epimerase (glucose), reversible, EC 5.1.3.3
   beta D-glucose ⇌ D-glucose  (cytosol)
   Genes: SEEE1427_RS11460

27. Hexokinase (D-Glucose:ATP), EC 2.7.1.1, 2.7.1.2
   ATP + D-glucose → ADP + D-Glucose 6-phosphate + H+  (cytosol)
   Genes: SEEE1427_RS19880

28. Enolase, EC 4.2.1.11
   D-Glycerate 2-phosphate ⇌ H2O + Phosphoenolpyruvate  (cytosol)
   Genes: 926034.3.4582_3.peg

29. Pyruvate Kinase, EC 2.7.1.40
   ADP + H+ + Phosphoenolpyruvate → ATP + Pyruvate  (cytosol)
   Genes: 926034.3.2181_36.peg or 926034.3.2773_36.peg

30. L-Lactate Dehydrogenase, EC 1.1.1.27
   L-lactate + NAD+ ⇌ H+ + NADH + Pyruvate  (cytosol)
   Genes: SEEE1427_RS03360

31. phosphoenolpyruvate synthase, EC 2.7.9.2
   ATP + H2O + Pyruvate → AMP + 2 H+ + Phosphoenolpyruvate + phosphate  (cytosol)
   Genes: SEEE1427_RS16530

32. fructose-1-phosphate kinase, EC 2.7.1.56
   ATP + D-Fructose 1-phosphate → ADP + D-Fructose 1,6-bisphosphate + H+  (cytosol)
   Genes: SEEE1427_RS18905 and unknown gene

33. Glucose-1-phosphatase, irreversible
   D-Glucose 1-phosphate + H2O → D-glucose + phosphate  (cytosol)
   Genes: SEEE1427_RS12805 or SEEE1427_RS24640

34. glucose-1-phosphate adenylyltransferase, EC 2.7.7.27
   ATP + D-Glucose 1-phosphate + H+ → ADP alpha-D-glucoside(2-) + Diphosphate  (cytosol)
   Genes: unknown gene and SEEE1427_RS02550

35. ATPD-glucose 6-phosphotransferase, EC 2.7.1.1
   ATP + beta D-glucose → ADP + beta-D-glucose 6-phosphate + H+  (cytosol)
   Genes: SEEE1427_RS19880

36. Phosphofructokinase, EC 2.7.1.11
   ATP + D-Tagatose 6-phosphate → ADP + H+ + D-Tagatose 1,6-biphosphate  (cytosol)
   Genes: (unknown gene and SEEE1427_RS18905) or SEEE1427_RS05135

Subsystem: Glycolysis/gluconeogenesis